One subsystem of Generated by homology with MetaCyc database (JunGeng/Microbiota-D3), a genome-scale metabolic model of Granulicatella elegans ATCC 700633: 4 reactions and 4 genes.

1. dihydroorotase;dihydrooratase, EC 3.5.2.3
   (S)-dihydroorotate + H2O ⇌ N-carbamoyl-L-aspartate + H+  (system)
   Genes: WP_006702388.1

2. aspartate carbamoyltransferase;aspartate transcarbamylase, EC 2.1.3.2
   carbamoyl phosphate + L-aspartate ⇌ N-carbamoyl-L-aspartate + H+ + phosphate  (system)
   Genes: WP_006702387.1

3. orotidine-5'-phosphate decarboxylase;orotidine 5'-phosphate decarboxylase, EC 4.1.1.23
   orotidine 5'-phosphate + H+ → CO2 + UMP  (system)
   Genes: WP_006702391.1

4. orotate phosphoribosyltransferase, EC 2.4.2.10
   orotidine 5'-phosphate + diphosphate ⇌ orotate + 5-phospho-alpha-D-ribose 1-diphosphate  (system)
   Genes: WP_006702392.1

Genes: WP_006702388.1, WP_006702387.1, WP_006702391.1, WP_006702392.1

Subsystem: UMP biosynthesis I